Th1_SpecificModel_matlab (HelikarLab/COMO): Methionine and cysteine metabolism
Organism: Homo sapiens
22 reactions and 15 genes.

- 3-Sulfinopyruvate + H2O => H+ + Pyruvate + Sulfite in the cytoplasm. 3-sulfinopyruvate hydrolase (spotaneous reaction) (EC 3.13.1), no gene assigned.
- L-Methionine + Pyruvate <=> 4-Methyl-Thio-Oxo-Butyrate + L-Alanine in the cytoplasm. Methionine Transaminase (EC 3.1.1.3), no gene assigned. In the alternative transamination (TA) pathway, methionine is transaminated to 4-methyl-thio-2-oxobutyrate, follwed by the rate limting oxidative decarboxylation to 3-methyl-thiopropionate by the branched chain 2-ketoacid-decarboxylase. In normal humans TA pathway exists but is of minor quantitative importance. In the present study we show that a rat skeletal-muscle preparation convert methionine carbon into TCA cycle intermediates, lactate, glutamate, alanine and CO2. The use of pyruvate as the co-substrate increased the recovery of both labels in CO2 and stimulated transamination. alpha-keto
- 4-Methyl-Thio-Oxo-Butyrate + H+ => 3-Methyl-Thio-Propionate + CO2 in the cytoplasm. Methionine Decarboxylase (EC 3.1.1.3), no gene assigned. The metabolism of 3-methylthiopropionate appears to be almost exclusively an hepatic process, on the basis of studies with homogenates of rat tissues. Transamination pathway of methionine may contribute significantly to methionine catabolism, especially when the capabilities of trans-sulfuration have been or impaired. 48% of the methionine transamination occurs in skeletal muscle and 40% in liver. One proton added to substrate side for mass and charge balance.
- L-Cysteine + H+ + Sulfite <=> S-Sulfo-L-Cysteine in the cytoplasm. Formation of sulfocysteine, no gene assigned. non-enzymatic reaction. Sulfocysteine is excreted in the urine.One proton added for elemental balancing.
- 3-Sulfinopyruvate + H2O => H+ + Pyruvate + Sulfite in the mitochondrion. 3-sulfinopyruvate hydrolase (spotaneous reaction), mitochondrial (EC 3.13.1), no gene assigned.
- S-Adenosyl-L-Homocysteine + H2O <=> Adenosine + L-Homocysteine in the cytoplasm. AHC (EC 3.3.1.1), encoded by AHCY or AHCYL1.
- L-Homocystine + 2 Reduced Glutathione <=> Glutathione Disulfide (Oxidized Glutathione) + 2 L-Homocysteine in the cytoplasm. Formation of Homocystine, no gene assigned. The homocystinurias occur as a result of genetically determined defects in the metabolism of homocysteine (15). The most common etiology, cystathionine-P-synthase deficiency, results in a decrease in the rate of conversion of homocysteine to cystathionine and is generally accompanied by hyper&ethionine&ia. Deficiencies in the remethylation of homocysteine to methionine cause homocystinemia accompanied by hypomethioninemia but are much less common. In all these disorders, accumulated homocysteine is oxidized to homocystine, which is found in excessive amounts in blood and urine.
- L-Cystine + 2 Reduced Glutathione <=> 2 L-Cysteine + Glutathione Disulfide (Oxidized Glutathione) in the cytoplasm. Glutathione:cystine oxidoreductase (EC 1.8.4.4), no gene assigned. reaction according to KEGG  MM
- 2 L-Cysteine + NAD+ => L-Cystine + H+ + NADH in the cytoplasm. L-Cysteine:NAD+ Oxidoreductase; (EC 1.8.1.6), no gene assigned.
- L-Cysteine + 3-Mercaptolactate + NAD+ => H+ + 3-Mercaptolactate-Cysteine Disulfide + NADH in the cytoplasm. 3-mercaptolactate:cysteine reductase, no gene assigned.
- Homocysteine Thiolactone + H2O <=> H+ + L-Homocysteine in the cytoplasm. Arylesterase (EC 3.1.1.2), no gene assigned.
- 2,3-Diketo-5-Methylthio-1-Phosphopentane + H2O => 1,2-Dihydroxy-5-(Methylthio)Pent-1-En-3-One + H+ + Orthophosphate in the cytoplasm. 2,3-diketo-5-methylthio-1-phosphopentane degradation reaction, no gene assigned. taken from RBC model
- 1,2-Dihydroxy-5-(Methylthio)Pent-1-En-3-One + Oxygen => 2-Keto-4-Methylthiobutyrate + Formate + H+ in the cytoplasm. 2 3 diketo 5 methylthio 1 phosphopentane degradation reaction, no gene assigned. taken from RBC model
- 2-Keto-4-Methylthiobutyrate + L-Glutamate <=> 2-Oxoglutarate + L-Methionine in the cytoplasm. UNK3r, no gene assigned.
- H2O + L-Methionine + Oxygen => 2-Keto-4-Methylthiobutyrate + Hydrogen Peroxide + Ammonium in the cytoplasm. HMR_5390 (EC 1.4.3.2), encoded by IL4I1.
- ATP + H2O + L-Methionine => S-Adenosyl-L-Methionine + Orthophosphate + Diphosphate in the cytoplasm. Methionine adenosyltransferase (EC 2.5.1.6), encoded by MAT1A or ((MAT2B) and (MAT2A)).
- N-Acetylmethionine + H2O <=> Acetate + L-Methionine in the cytoplasm. N-Acyl-Aliphatic-L-Amino Acid Amidohydrolase (EC 3.5.1.14), encoded by ACY1.
- 1,2-Dihydroxy-5-(Methylthio)Pent-1-En-3-One + Oxygen => 2-Keto-4-Methylthiobutyrate + Formate + 2 H+ in the cytoplasm. 1, 2-Dihydroxy-5- (Methylthio)Pent-1-En-3-One:Oxygen Oxidoreductase (Formate-Forming) (EC 1.13.11.54), encoded by ADI1.
- 2 Hypotaurine + Oxygen => 2 Taurine in the extracellular. Hypotaurine Oxidase, Extracellular, no gene assigned.
- 3-Mercaptolactate + NAD+ <=> H+ + 3-Mercaptopyruvate + NADH in the cytoplasm. MCLOR (EC 1.1.1.27), encoded by LDHAL6B or ((LDHB) and (LDHA)) or UEVLD or LDHC or LDHB or LDHAL6A or LDHA.
- H2O + Oxygen + Putrescine => 4-Aminobutanal + Hydrogen Peroxide + Ammonium in the extracellular. Putrescine:oxygen oxidoreductase (deaminating) Urea cycle and metabolism of amino groups EC:1.4.3.6, encoded by AOC1.
- (S)-3-Sulfonatolactate [cytoplasm] => (S)-3-Sulfonatolactate [extracellular]. L-sulfolactate transport (cytosol to extracellular), no gene assigned.